Methane metabolism in an organism or community that the file does not name
Subsystem of Mycoplasma_L_sp__MAG_03__testmultiplegenomes_RAST_fbamodel_SEED_model (TheMEMOLab/SalmonMicrobialGenomeAtlas_SMGA), a genome-scale metabolic model of an organism or community that the file does not name. It holds 3 reactions and 3 genes.
The model file names no subsystems; reactions are grouped by the subsystem or pathway that their identifiers have in BiGG, VMH, KEGG or MetaCyc, so a group may be only a fragment of its pathway.

- ATP + D-fructose-6-phosphate -> ADP + H+ + D-fructose-1,6-bisphosphate in the cytosol_0. ATP:D-fructose-6-phosphate 1-phosphotransferase (EC 2.7.1.11), encoded by Mycoplasma_L_sp._MAG_03__testmultiplegenomes.RAST.CDS.1388.
- D-fructose-1,6-bisphosphate <-> Glycerone-phosphate + Glyceraldehyde3-phosphate in the cytosol_0. D fructose 1 6 bisphosphate D glyceraldehyde 3 phosphate lyase glycerone phosphate forming (EC 4.1.2.13), encoded by Mycoplasma_L_sp._MAG_03__testmultiplegenomes.RAST.CDS.692 or Mycoplasma_L_sp._MAG_03__testmultiplegenomes.RAST.CDS.691.
- GSH + Formaldehyde <-> S-(Hydroxymethyl)glutathione in the cytosol_0. S-(hydroxymethyl)glutathione synthase (EC 4.4.1.22), encoded by unknown gene.